One subsystem of AGORA2 Leptotrichia wadei KA00185, a genome-scale metabolic model of Leptotrichia wadei KA00185, version 2.01: 144 reactions and 11 genes (part 1 of 2).
Reactions are grouped by the subsystem they have in other AGORA2 strains.

- 14-methyl-hexa-decanoyl-ACP + CoA <=> acyl carrier protein + fa12coa,Anteiso-C17:0 CoA Anteisoheptadecanoyl-CoA in the cytoplasm. 14-methyl-hexa-decanoyl-ACP[acyl-carrier-protein] transferase (EC 2.3.1.180), encoded by HMPREF3180_RS06845. MetaNetX MNXR53361.
- 2-methylbutanoyl-CoA(4-) + acyl carrier protein <=> 2-methylbutanoyl-ACP,2-methylbutyryl-ACP + CoA in the cytoplasm. 2-methylbutanoyl-CoA[acyl-carrier-protein] transferase (EC 2.3.1.180), encoded by HMPREF3180_RS06845. MetaNetX MNXR53357.
- 12-methyl-tetra-decanoyl-ACP + CoA <=> acyl carrier protein + fa4coa,Anteiso-C15:0 CoA Anteisopentadecanoyl-CoA in the cytoplasm. 12-methyl-tetra-decanoyl-ACP[acyl-carrier-protein] transferase (EC 2.3.1.180), encoded by HMPREF3180_RS06845. MetaNetX MNXR53360.
- acyl carrier protein + isobutyryl-CoA(4-) <=> 2-methylpropionyl-ACP,isobutyryl-ACP + CoA in the cytoplasm. 2-methylpropionyl-CoA[acyl-carrier-protein] transferase (EC 2.3.1.180), encoded by HMPREF3180_RS06845. MetaNetX MNXR53359.
- 14-methyl-pentadecanoyl-ACP + CoA <=> acyl carrier protein + fa6coa,Iso-C16:0 CoA Isohexadecanoyl-CoA in the cytoplasm. 14-methyl-pentadecanoyl-ACP[acyl-carrier-protein] transferase (EC 2.3.1.180), encoded by HMPREF3180_RS06845. MetaNetX MNXR53365.
- 15-methyl-hexa-decanoyl-ACP + CoA <=> acyl carrier protein + fa11coa, Iso-C17:0 CoA Isoheptadecanoyl-CoA in the cytoplasm. 15-methyl-hexa-decanoyl-ACP[acyl-carrier-protein] transferase (EC 2.3.1.180), encoded by HMPREF3180_RS06845. MetaNetX MNXR53363.
- 13-methyl-tetra-decanoyl-ACP + CoA <=> acyl carrier protein + fa3coa,Iso-C15:0 CoA Isopentadecanoyl-CoA in the cytoplasm. 13-methyl-tetra-decanoyl-ACP[acyl-carrier-protein] transferase (EC 2.3.1.180), encoded by HMPREF3180_RS06845. MetaNetX MNXR53362.
- 12-methyl-tridecanoyl-ACP + CoA <=> acyl carrier protein + fa1coa,Iso-C14:0 CoA Isotetradecanoyl-CoA in the cytoplasm. 12-methyl-tridecanoyl-ACP[acyl-carrier-protein] transferase (EC 2.3.1.180), encoded by HMPREF3180_RS06845. MetaNetX MNXR53364.
- acyl carrier protein + Isovaleryl-CoA <=> 3-methylbutanoyl-ACP,isovaleryl-ACP + CoA in the cytoplasm. 3-methylbutanoyl-CoA[acyl-carrier-protein] transferase (EC 2.3.1.180), encoded by HMPREF3180_RS06845. MetaNetX MNXR53358.
- CoA + Palmitoyl-ACP (n-C16:0ACP) <=> acyl carrier protein + Palmitoyl-CoA (n-C16:0CoA) in the cytoplasm. hexadecanoyl-ACP[acyl-carrier-protein] transferase (EC 2.3.1.180), encoded by HMPREF3180_RS06845. MetaNetX MNXR78083.
- CoA + Octadecanoyl-ACP (n-C18:0ACP) <=> acyl carrier protein + Stearoyl-CoA (n-C18:0CoA) in the cytoplasm. stearyl-ACP[acyl-carrier-protein] transferase (EC 2.3.1.180), encoded by HMPREF3180_RS06845. MetaNetX MNXR53368.
- CoA + Myristoyl-ACP (n-C14:0ACP) <=> acyl carrier protein + Tetradecanoyl-CoA (n-C14:0CoA) in the cytoplasm. tetradecanoyl-ACP[acyl-carrier-protein] transferase (EC 2.3.1.180), encoded by HMPREF3180_RS06845. MetaNetX MNXR53366.
- 1-tetradecanoyl-sn-glycerol 3-phosphate + Tetradecanoyl-CoA (n-C14:0CoA) => CoA + 1,2-ditetradecanoyl-sn-glycerol 3-phosphate in the cytoplasm. myristoyl-1-acylglycerol-3-phosphate O-acyltransferase (EC 2.3.1.51), encoded by HMPREF3180_RS07895. MetaNetX MNXR94333.
- CTP + H+ + 1,2-ditetradecanoyl-sn-glycerol 3-phosphate => CDP-1,2-ditetradecanoylglycerol + Diphosphate in the cytoplasm. CDP-diacylglycerol synthetase (n-C14:0) (EC 2.7.7.41), encoded by HMPREF3180_RS04795. MetaNetX MNXR82152.
- CDP-1,2-ditetradecanoylglycerol + Glycerol 3-phosphate => CMP + H+ + Phosphatidylglycerophosphate (ditetradecanoyl, n-C14:0) in the cytoplasm. Phosphatidylglycerol synthase (n-C14:0) (EC 2.7.8.5), encoded by HMPREF3180_RS03095. MetaNetX MNXR69693.
- 1-octadecanoyl-sn-glycerol 3-phosphate + Stearoyl-CoA (n-C18:0CoA) => CoA + 1,2-dioctadecanoyl-sn-glycerol 3-phosphate in the cytoplasm. stearoyl-1-acylglycerol-3-phosphate O-acyltransferase (EC 2.3.1.51), encoded by HMPREF3180_RS07895. MetaNetX MNXR94334.
- CTP + H+ + 1,2-dioctadecanoyl-sn-glycerol 3-phosphate => CDP-1,2-dioctadecanoylglycerol + Diphosphate in the cytoplasm. CDP-diacylglycerol synthetase (n-C18:0) (EC 2.7.7.41), encoded by HMPREF3180_RS04795. MetaNetX MNXR82154.
- CDP-1,2-dioctadecanoylglycerol + Glycerol 3-phosphate => CMP + H+ + Phosphatidylglycerophosphate (dioctadecanoyl, n-C18:0) in the cytoplasm. Phosphatidylglycerol synthase (n-C18:0) (EC 2.7.8.5), encoded by HMPREF3180_RS03095. MetaNetX MNXR69698.
- H2O + Phosphatidylglycerophosphate (dioctadecanoyl, n-C18:0) => Phosphatidylglycerol (dioctadecanoyl, n-C18:0) + phosphate in the cytoplasm. phosphatidylglycerol phosphate phosphatase (n-C18:0) (EC 3.1.3.27), no gene assigned. MetaNetX MNXR69686.
- 2 Phosphatidylglycerol (dioctadecanoyl, n-C18:0) <=> cardiolipin (tetraoctadecanoyl, n-C18:0) + Glycerol in the cytoplasm. stearoyl-cardiolipin synthase (EC 2.7.8.-), encoded by HMPREF3180_RS01170. MetaNetX MNXR80555.
- 2 Phosphatidylglycerol (ditetradecanoyl, n-C14:0) <=> cardiolipin (tetratetradecanoyl, n-C14:0) + Glycerol in the cytoplasm. myristoyl-cardiolipin synthase (EC 2.7.8.-), encoded by HMPREF3180_RS01170. MetaNetX MNXR94338.
- 2 Phosphatidylglycerol (dihexadecanoyl, n-C16:0) <=> cardiolipin (tetrahexadecanoyl, n-C16:0) + Glycerol in the cytoplasm. palmitoyl-cardiolipin synthase (EC 2.7.8.-), encoded by HMPREF3180_RS01170. MetaNetX MNXR80553.
- 2 Phosphatidylglycerol (12-methyl-tetradecanoyl, anteiso-C15) <=> cardiolipin (12-methyl-tetradecanoyl, anteiso-C15) + Glycerol in the cytoplasm. anteisopentadecanoyl-cardiolipin synthase (EC 2.7.8.-), encoded by HMPREF3180_RS01170. MetaNetX MNXR80560.
- 2 Phosphatidylglycerol (14-methyl-hexadecanoyl, anteiso-C17) <=> cardiolipin (14-methyl-hexadecanoyl, anteiso-C17) + Glycerol in the cytoplasm. anteisoheptadecanoyl-cardiolipin synthase (EC 2.7.8.-), encoded by HMPREF3180_RS01170. MetaNetX MNXR80557.
- 2 Phosphatidylglycerol (12-methyltridecanoyl, iso-C14) <=> cardiolipin (12-methyl-tridecanoyl, iso-C14) + Glycerol in the cytoplasm. isotetradecanoyl-cardiolipin synthase (EC 2.7.8.-), encoded by HMPREF3180_RS01170. MetaNetX MNXR80558.
- 2 Phosphatidylglycerol (13-methyltetradecanoyl, iso-C15) <=> cardiolipin (13-methyl-tetradecanoyl, iso-C15) + Glycerol in the cytoplasm. isopentadecanoyl-cardiolipin synthase (EC 2.7.8.-), encoded by HMPREF3180_RS01170. MetaNetX MNXR80559.
- 2 Phosphatidylglycerol (14-methylpentadecanoyl, iso-C16) <=> cardiolipin (14-methyl-pentadecanoyl, iso-C16) + Glycerol in the cytoplasm. isohexadecanoyl-cardiolipin synthase (EC 2.7.8.-), encoded by HMPREF3180_RS01170. MetaNetX MNXR80561.
- 2 Phosphatidylglycerol (15-methyl-hexadecanoyl, iso-C17) <=> cardiolipin (15-methyl-hexadecanoyl, iso-C17) + Glycerol in the cytoplasm. isoheptadecanoyl-cardiolipin synthase (EC 2.7.8.-), encoded by HMPREF3180_RS01170. MetaNetX MNXR80556.
- Glycerol + NAD+ => glycerone + H+ + NADH in the cytoplasm. Glycerol dehydrogenase (EC 1.1.1.6), encoded by HMPREF3180_RS09925. MetaNetX MNXR69172.
- CDP-1,2-dioctadecanoylglycerol + L-serine => CMP + H+ + phosphatidylserine (dioctadecanoyl, n-C18:0) in the cytoplasm. Phosphatidylserine syntase (n-C18:0) (EC 2.7.8.8), no gene assigned. MetaNetX MNXR69817.
- H+ + phosphatidylserine (dioctadecanoyl, n-C18:0) => CO2 + phosphatidylethanolamine (dioctadecanoyl, n-C18:0) in the cytoplasm. Phosphatidylserine decarboxylase (n-C18:0) (EC 4.1.1.65), no gene assigned. MetaNetX MNXR69806.
- 1-hexadecanoyl-sn-glycerol 3-phosphate + Palmitoyl-CoA (n-C16:0CoA) => CoA + 1,2-dihexadecanoyl-sn-glycerol 3-phosphate in the cytoplasm. palmitoyl-1-acylglycerol-3-phosphate O-acyltransferase (EC 2.3.1.51), encoded by HMPREF3180_RS07895. MetaNetX MNXR94332.
- CTP + H+ + 1,2-dihexadecanoyl-sn-glycerol 3-phosphate => CDP-1,2-dihexadecanoylglycerol + Diphosphate in the cytoplasm. CDP-diacylglycerol synthetase (n-C16:0) (EC 2.7.7.41), encoded by HMPREF3180_RS04795. MetaNetX MNXR82153.
- CDP-1,2-dihexadecanoylglycerol + Glycerol 3-phosphate => CMP + H+ + Phosphatidylglycerophosphate (dihexadecanoyl, n-C16:0) in the cytoplasm. Phosphatidylglycerol synthase (n-C16:0) (EC 2.7.8.5), encoded by HMPREF3180_RS03095. MetaNetX MNXR69695.
- 1-isotetradecanoyl-sn-glycerol 3-phosphate (12-methyl-tridecanoyl, iso-C14) + fa1coa,Iso-C14:0 CoA Isotetradecanoyl-CoA => CoA + H+ + 1,2-diisotetradecanoyl-sn-glycerol 3-phosphate (12-methyl-tridecanoyl, iso-C14) in the cytoplasm. isotetradecanoyl-1-acylglycerol-3-phosphate O-acyltransferase (EC 2.3.1.51), encoded by HMPREF3180_RS07895. MetaNetX MNXR28673.
- CTP + H+ + 1,2-diisotetradecanoyl-sn-glycerol 3-phosphate (12-methyl-tridecanoyl, iso-C14) => CDP-1,2-diisotetradecanoylglycerol (12-methyl-tridecanoyl, iso-C14) + Diphosphate in the cytoplasm. isotetradecanoyl-phosphatidate cytidylyltransferase (EC 2.7.7.41), encoded by HMPREF3180_RS04795. MetaNetX MNXR80503.
- CDP-1,2-diisotetradecanoylglycerol (12-methyl-tridecanoyl, iso-C14) + Glycerol 3-phosphate => CMP + H+ + Phosphatidylglycerophosphate (12-methyltridecanoyl, iso-C14) in the cytoplasm. isotetradecanoyl-CDPdiacylglycerolsn-glycerol-3-phosphate 3-phosphatidyltransferase (EC 2.7.8.5), encoded by HMPREF3180_RS03095. MetaNetX MNXR28718.
- Glycerol 3-phosphate + H+ + fa1coa,Iso-C14:0 CoA Isotetradecanoyl-CoA => 1-isotetradecanoyl-sn-glycerol 3-phosphate (12-methyl-tridecanoyl, iso-C14) + CoA in the cytoplasm. isotetradecanoyl-glycerol-3-phosphate O-acyltransferase (EC 2.3.1.15), encoded by unknown gene and HMPREF3180_RS05300. MetaNetX MNXR28664.
- 1-isopentadecanoyl-sn-glycerol 3-phosphate (13-methyl-tetradecanoyl, iso-C15) + fa3coa,Iso-C15:0 CoA Isopentadecanoyl-CoA => CoA + H+ + 1,2-diisopentadecanoyl-sn-glycerol 3-phosphate (13-methyl-tetradecanoyl, iso-C15) in the cytoplasm. isopentadecanoyl-1-acylglycerol-3-phosphate O-acyltransferase (EC 2.3.1.51), encoded by HMPREF3180_RS07895. MetaNetX MNXR28674.
- CTP + H+ + 1,2-diisopentadecanoyl-sn-glycerol 3-phosphate (13-methyl-tetradecanoyl, iso-C15) => CDP-1,2-diisopentadecanoylglycerol (13-methyl-tetradecanoyl, iso-C15) + Diphosphate in the cytoplasm. isopentadecanoyl-phosphatidate cytidylyltransferase (EC 2.7.7.41), encoded by HMPREF3180_RS04795. MetaNetX MNXR80504.
- CDP-1,2-diisopentadecanoylglycerol (13-methyl-tetradecanoyl, iso-C15) + Glycerol 3-phosphate => CMP + H+ + Phosphatidylglycerophosphate (13-methyltetradecanoyl, iso-C15) in the cytoplasm. isopentadecanoyl-CDPdiacylglycerolsn-glycerol-3-phosphate 3-phosphatidyltransferase (EC 2.7.8.5), encoded by HMPREF3180_RS03095. MetaNetX MNXR28719.
- Glycerol 3-phosphate + H+ + fa3coa,Iso-C15:0 CoA Isopentadecanoyl-CoA => 1-isopentadecanoyl-sn-glycerol 3-phosphate (13-methyl-tetradecanoyl, iso-C15) + CoA in the cytoplasm. isopentadecanoyl-glycerol-3-phosphate O-acyltransferase (EC 2.3.1.15), encoded by HMPREF3180_RS05300 and unknown gene. MetaNetX MNXR28665.
- 1-isoheptadecanoyl-sn-glycerol 3-phosphate (15-methyl-hexadecanoyl, iso-C17) + fa11coa, Iso-C17:0 CoA Isoheptadecanoyl-CoA => CoA + 1,2-diisoheptadecanoyl-sn-glycerol 3-phosphate (15-methyl-hexadecanoyl, iso-C17) in the cytoplasm. isoheptadecanoyl-1-acylglycerol-3-phosphate O-acyltransferase (EC 2.3.1.51), encoded by HMPREF3180_RS07895. MetaNetX MNXR28672.
- CTP + H+ + 1,2-diisoheptadecanoyl-sn-glycerol 3-phosphate (15-methyl-hexadecanoyl, iso-C17) => CDP-1,2-diisoheptadecanoylglycerol (15-methyl-hexadecanoyl, iso-C17) + Diphosphate in the cytoplasm. isoheptadecanoyl-phosphatidate cytidylyltransferase (EC 2.7.7.41), encoded by HMPREF3180_RS04795. MetaNetX MNXR80501.
- CDP-1,2-diisoheptadecanoylglycerol (15-methyl-hexadecanoyl, iso-C17) + Glycerol 3-phosphate => CMP + H+ + Phosphatidylglycerophosphate (15-methyl-hexadecanoyl, iso-C17) in the cytoplasm. isoheptadecanoyl-CDPdiacylglycerolsn-glycerol-3-phosphate 3-phosphatidyltransferase (EC 2.7.8.5), encoded by HMPREF3180_RS03095. MetaNetX MNXR28716.
- H2O + Phosphatidylglycerophosphate (15-methyl-hexadecanoyl, iso-C17) => Phosphatidylglycerol (15-methyl-hexadecanoyl, iso-C17) + phosphate in the cytoplasm. isoheptadecanoyl-Phosphatidylglycerophosphate phosphohydrolase (EC 3.1.3.27), no gene assigned. MetaNetX MNXR28722.
- CDP-1,2-diisoheptadecanoylglycerol (15-methyl-hexadecanoyl, iso-C17) + L-serine => CMP + H+ + Phosphatidylserine (15-methyl-hexadecanoyl, iso-C17) in the cytoplasm. isoheptadecanoyl-CDPdiacylglycerol-serine O-phosphatidyltransferase (EC 2.7.8.8), no gene assigned. MetaNetX MNXR28683.
- H+ + Phosphatidylserine (15-methyl-hexadecanoyl, iso-C17) => CO2 + Phosphatidylethanolamine (15-methyl-hexadecanoyl, iso-C17) in the cytoplasm. isoheptadecanoyl-phosphatidylserine decarboxylase (EC 4.1.1.65), no gene assigned. MetaNetX MNXR28689.
- Glycerol 3-phosphate + fa11coa, Iso-C17:0 CoA Isoheptadecanoyl-CoA => 1-isoheptadecanoyl-sn-glycerol 3-phosphate (15-methyl-hexadecanoyl, iso-C17) + CoA in the cytoplasm. isoheptadecanoyl-glycerol-3-phosphate O-acyltransferase (EC 2.3.1.15), encoded by HMPREF3180_RS05300 and unknown gene. MetaNetX MNXR28662.
- 1-isohexadecanoyl-sn-glycerol 3-phosphate (14-methyl-pentadecanoyl, iso-C16) + fa6coa,Iso-C16:0 CoA Isohexadecanoyl-CoA => CoA + H+ + 1,2-diisohexadecanoyl-sn-glycerol 3-phosphate (14-methyl-pentadecanoyl, iso-C16) in the cytoplasm. isohexadecanoyl-1-acylglycerol-3-phosphate O-acyltransferase (EC 2.3.1.51), encoded by HMPREF3180_RS07895. MetaNetX MNXR28676.
- CTP + H+ + 1,2-diisohexadecanoyl-sn-glycerol 3-phosphate (14-methyl-pentadecanoyl, iso-C16) => CDP-1,2-diisohexadecanoylglycerol (14-methyl-pentadecanoyl, iso-C16) + Diphosphate in the cytoplasm. isohexadecanoyl-phosphatidate cytidylyltransferase (EC 2.7.7.41), encoded by HMPREF3180_RS04795. MetaNetX MNXR80506.
- CDP-1,2-diisohexadecanoylglycerol (14-methyl-pentadecanoyl, iso-C16) + Glycerol 3-phosphate => CMP + H+ + Phosphatidylglycerophosphate (14-methylpentadecanoyl, iso-C16) in the cytoplasm. isohexadecanoyl-CDPdiacylglycerolsn-glycerol-3-phosphate 3-phosphatidyltransferase (EC 2.7.8.5), encoded by HMPREF3180_RS03095. MetaNetX MNXR28721.
- Glycerol 3-phosphate + H+ + fa6coa,Iso-C16:0 CoA Isohexadecanoyl-CoA => 1-isohexadecanoyl-sn-glycerol 3-phosphate (14-methyl-pentadecanoyl, iso-C16) + CoA in the cytoplasm. isohexadecanoyl-glycerol-3-phosphate O-acyltransferase (EC 2.3.1.15), encoded by HMPREF3180_RS05300 and unknown gene. MetaNetX MNXR28667.
- 1-anteisopentadecanoyl-sn-glycerol 3-phosphate (12-methyl-tetradecanoyl, anteiso-C15) + fa4coa,Anteiso-C15:0 CoA Anteisopentadecanoyl-CoA => CoA + H+ + 1,2-dianteisopentadecanoyl-sn-glycerol 3-phosphate (12-methyl-tetradecanoyl, anteiso-C15) in the cytoplasm. anteisopentadecanoyl-1-acylglycerol-3-phosphate O-acyltransferase (EC 2.3.1.51), encoded by HMPREF3180_RS07895. MetaNetX MNXR28675.
- CTP + H+ + 1,2-dianteisopentadecanoyl-sn-glycerol 3-phosphate (12-methyl-tetradecanoyl, anteiso-C15) => CDP-1,2-dianteisopentadecanoylglycerol (12-methyl-tetradecanoyl, anteiso-C15) + Diphosphate in the cytoplasm. anteisopentadecanoyl-phosphatidate cytidylyltransferase (EC 2.7.7.41), encoded by HMPREF3180_RS04795. MetaNetX MNXR80505.
- CDP-1,2-dianteisopentadecanoylglycerol (12-methyl-tetradecanoyl, anteiso-C15) + Glycerol 3-phosphate => CMP + H+ + Phosphatidylglycerophosphate (12-methyl-tetradecanoyl, anteiso-C15) in the cytoplasm. anteisopentadecanoyl-CDPdiacylglycerolsn-glycerol-3-phosphate 3-phosphatidyltransferase (EC 2.7.8.5), encoded by HMPREF3180_RS03095. MetaNetX MNXR28720.
- fa4coa,Anteiso-C15:0 CoA Anteisopentadecanoyl-CoA + Glycerol 3-phosphate + H+ => 1-anteisopentadecanoyl-sn-glycerol 3-phosphate (12-methyl-tetradecanoyl, anteiso-C15) + CoA in the cytoplasm. anteisopentadecanoyl-glycerol-3-phosphate O-acyltransferase (EC 2.3.1.15), encoded by HMPREF3180_RS05300 and unknown gene. MetaNetX MNXR28666.
- 1-anteisoheptadecanoyl-sn-glycerol 3-phosphate (14-methyl-hexadecanoyl, anteiso-C17) + fa12coa,Anteiso-C17:0 CoA Anteisoheptadecanoyl-CoA => CoA + 1,2-dianteisoheptadecanoyl-sn-glycerol 3-phosphate (14-methyl-hexadecanoyl, anteiso-C17) in the cytoplasm. anteisoheptadecanoyl-1-acylglycerol-3-phosphate O-acyltransferase (EC 2.3.1.51), encoded by HMPREF3180_RS07895. MetaNetX MNXR28671.
- CTP + H+ + 1,2-dianteisoheptadecanoyl-sn-glycerol 3-phosphate (14-methyl-hexadecanoyl, anteiso-C17) => CDP-1,2-dianteisoheptadecanoylglycerol (14-methyl-hexadecanoyl, anteiso-C17) + Diphosphate in the cytoplasm. anteisoheptadecanoyl-phosphatidate cytidylyltransferase (EC 2.7.7.41), encoded by HMPREF3180_RS04795. MetaNetX MNXR80502.
- CDP-1,2-dianteisoheptadecanoylglycerol (14-methyl-hexadecanoyl, anteiso-C17) + Glycerol 3-phosphate => CMP + H+ + Phosphatidylglycerophosphate (14-methyl-hexadecanoyl, anteiso-C17) in the cytoplasm. anteisoheptadecanoyl-CDPdiacylglycerolsn-glycerol-3-phosphate 3-phosphatidyltransferase (EC 2.7.8.5), encoded by HMPREF3180_RS03095. MetaNetX MNXR28717.
- H2O + Phosphatidylglycerophosphate (14-methyl-hexadecanoyl, anteiso-C17) => Phosphatidylglycerol (14-methyl-hexadecanoyl, anteiso-C17) + phosphate in the cytoplasm. anteisoheptadecanoyl-Phosphatidylglycerophosphate phosphohydrolase (EC 3.1.3.27), no gene assigned. MetaNetX MNXR28723.
- CDP-1,2-dianteisoheptadecanoylglycerol (14-methyl-hexadecanoyl, anteiso-C17) + L-serine => CMP + H+ + Phosphatidylserine (14-methyl-hexadecanoyl, anteiso-C17) in the cytoplasm. anteisoheptadecanoyl-CDPdiacylglycerol-serine O-phosphatidyltransferase (EC 2.7.8.8), no gene assigned. MetaNetX MNXR28684.
- H+ + Phosphatidylserine (14-methyl-hexadecanoyl, anteiso-C17) => CO2 + Phosphatidylethanolamine (14-methyl-hexadecanoyl, anteiso-C17) in the cytoplasm. anteisoheptadecanoyl-phosphatidylserine decarboxylase (EC 4.1.1.65), no gene assigned. MetaNetX MNXR28690.
- fa12coa,Anteiso-C17:0 CoA Anteisoheptadecanoyl-CoA + Glycerol 3-phosphate => 1-anteisoheptadecanoyl-sn-glycerol 3-phosphate (14-methyl-hexadecanoyl, anteiso-C17) + CoA in the cytoplasm. anteisoheptadecanoyl-glycerol-3-phosphate O-acyltransferase (EC 2.3.1.15), encoded by HMPREF3180_RS05300 and unknown gene. MetaNetX MNXR28663.
- Acetyl-CoA + H2O + 2,3,4,5-Tetrahydrodipicolinate <=> N Acetyl L 2 amino 6 oxopimelate + CoA in the cytoplasm. apolipoprotein N acyl transferase (EC 2.3.1.-), encoded by HMPREF3180_RS03250. MetaNetX MNXR7835.
- 1,2-Diacyl-sn-glycerol (didodecanoyl, n-C12:0) + ATP => ADP + H+ + 1,2-didodecanoyl-sn-glycerol 3-phosphate in the cytoplasm. diacylglycerol kinase (n-C12:0) (EC 2.7.1.107), encoded by HMPREF3180_RS01060. MetaNetX MNXR94179.
- CTP + H+ + 1,2-didodecanoyl-sn-glycerol 3-phosphate => CDP-1,2-didodecanoylglycerol + Diphosphate in the cytoplasm. CDP-diacylglycerol synthetase (n-C12:0) (EC 2.7.7.41), encoded by HMPREF3180_RS04795. MetaNetX MNXR68647.
- CDP-1,2-didodecanoylglycerol + Glycerol 3-phosphate => CMP + H+ + Phosphatidylglycerophosphate (didodecanoyl, n-C12:0) in the cytoplasm. Phosphatidylglycerol synthase (n-C12:0) (EC 2.7.8.5), encoded by HMPREF3180_RS03095. MetaNetX MNXR69692.
- 1,2-Diacyl-sn-glycerol (ditetradecanoyl, n-C14:0) + ATP => ADP + H+ + 1,2-ditetradecanoyl-sn-glycerol 3-phosphate in the cytoplasm. diacylglycerol kinase (n-C14:0) (EC 2.7.1.107), encoded by HMPREF3180_RS01060. MetaNetX MNXR94180.
- 1,2-Diacyl-sn-glycerol (ditetradec-7-enoyl, n-C14:1) + ATP => ADP + H+ + 1,2-ditetradec-7-enoyl-sn-glycerol 3-phosphate in the cytoplasm. diacylglycerol kinase (n-C14:1) (EC 2.7.1.107), encoded by HMPREF3180_RS01060. MetaNetX MNXR94181.

Subsystem: Glycerophospholipid metabolism